# Metabolic pathways - Acropora millepora (part 6 of 10)
KEGG pathway amil01100
Organism: Acropora millepora (Eukaryotes > Animals > other Eumetazoa > Cnidarians)
The steps and any description are KEGG's general ones. This genome's genes are matched to them by orthology.

[Further reactions]
3-Aminopropanal <=> beta-Alanine. 3-Aminopropanal + NAD+ + H2O <=> beta-Alanine + NADH + H+ (R00904, EC 1.2.1.3). Catalysed by aldehyde dehydrogenase (NAD+): 114946847, 114949729, 114976551; aldehyde dehydrogenase family 9 member A1: 114969260; aldehyde dehydrogenase family 7 member A1: 114950886.
S-(Hercyn-2-yl)-L-cysteine S-oxide <=> Ergothioneine. S-(Hercyn-2-yl)-L-cysteine S-oxide + Reduced acceptor <=> Ergothioneine + Pyruvate + Ammonia + Acceptor (R11023, EC 4.4.1.36). Catalysed by hercynylcysteine S-oxide lyase: 114953073.
N-Acetyl-alpha-D-galactosamine 1-phosphate <=> UDP-N-acetyl-D-galactosamine. UTP + N-Acetyl-alpha-D-galactosamine 1-phosphate <=> Diphosphate + UDP-N-acetyl-D-galactosamine (R10183, EC 2.7.7.83). Catalysed by UDP-N-acetylglucosamine/UDP-N-acetylgalactosamine diphosphorylase: 114948073, 114948874.
Androstenedione <=> Testosterone. Testosterone + NAD+ <=> Androstenedione + NADH + H+ (R01836, EC 1.1.1.239). Catalysed by 17beta-estradiol 17-dehydrogenase / 3alpha(17beta)-hydroxysteroid dehydrogenase (NAD+) / 3-oxoacyl-[acyl-carrier protein] reductase alpha subunit: 114970967.
Testosterone <=> Dihydrotestosterone. Dihydrotestosterone + NADP+ <=> Testosterone + NADPH + H+ (R02497, EC 1.3.1.22). Catalysed by 3-oxo-5-alpha-steroid 4-dehydrogenase 1: 114954826, 114975634; 3-oxo-5-alpha-steroid 4-dehydrogenase 3 / polyprenol reductase: 114975743, 122961971.
Cortisol <=> Cortisone. Cortisol + NADP+ <=> Cortisone + NADPH + H+ (R02836, EC 1.1.1.146). Catalysed by corticosteroid 11-beta-dehydrogenase isozyme 1: 114974162, 114974166, 122952961.
Glycerone <=> Glycerone phosphate. ATP + Glycerone <=> ADP + Glycerone phosphate (R01011, EC 2.7.1.29). Catalysed by triose/dihydroxyacetone kinase / FAD-AMP lyase (cyclizing): 114971064.
L-Tyrosine <=> 3,4-Dihydroxy-L-phenylalanine. L-Tyrosine + Oxygen <=> 3,4-Dihydroxy-L-phenylalanine + H2O (R00731, EC 1.14.18.1). Catalysed by tyrosinase: 114967052, 114972254, 122958068.
(S)-Malate <=> Pyruvate + CO2. (S)-Malate + NADP+ <=> Pyruvate + CO2 + NADPH + H+ (R00216, EC 1.1.1.40). Catalysed by malate dehydrogenase (oxaloacetate-decarboxylating)(NADP+): 114959647.
Sulfate <=> Adenylyl sulfate. ATP + Sulfate <=> Diphosphate + Adenylyl sulfate (R00529, EC 2.7.7.4). Catalysed by 3'-phosphoadenosine 5'-phosphosulfate synthase: 114969178.
Adenylyl sulfate <=> 3'-Phosphoadenylyl sulfate. ATP + Adenylyl sulfate <=> ADP + 3'-Phosphoadenylyl sulfate (R00509, EC 2.7.1.25). Catalysed by 3'-phosphoadenosine 5'-phosphosulfate synthase: 114969178.
2,5-Dioxopentanoate <=> 2-Oxoglutarate. 2,5-Dioxopentanoate + NADP+ + H2O <=> 2-Oxoglutarate + NADPH + H+ (R00264, EC 1.2.1.3). Catalysed by aldehyde dehydrogenase (NAD+): 114946847, 114949729, 114976551.
5-(2-Hydroxyethyl)-4-methylthiazole <=> 4-Methyl-5-(2-phosphooxyethyl)thiazole. ATP + 5-(2-Hydroxyethyl)-4-methylthiazole <=> ADP + 4-Methyl-5-(2-phosphooxyethyl)thiazole (R04448, EC 2.7.1.50). Catalysed by hydroxyethylthiazole kinase: 114947925, 122947944.
Phenylpyruvate <=> L-Phenylalanine. L-Phenylalanine + 2-Oxoglutarate <=> Phenylpyruvate + L-Glutamate (R00694, EC 2.6.1.1, 2.6.1.5). Catalysed by tyrosine aminotransferase: 114953265, 114954204; aspartate aminotransferase, cytoplasmic: 114967977; aspartate aminotransferase, mitochondrial: 114977218.
alpha-D-Glucose 6-phosphate <=> D-Glucose 1-phosphate. D-Glucose 1-phosphate <=> alpha-D-Glucose 6-phosphate (R00959, EC 5.4.2.2). Catalysed by phosphoglucomutase: 114956006; phosphoglucomutase / phosphopentomutase: 114947548.
L-Glutamate 5-semialdehyde <=> L-Glutamate. L-Glutamate 5-semialdehyde + NADP+ + H2O <=> L-Glutamate + NADPH + H+ (R13148, EC 1.2.1.88). Catalysed by 1-pyrroline-5-carboxylate dehydrogenase: 122960147.
UDP-glucuronate <=> UDP-D-xylose. UDP-glucuronate <=> UDP-D-xylose + CO2 (R01384, EC 4.1.1.35). Catalysed by UDP-glucuronate decarboxylase: 114953991.
myo-Inositol <=> D-Glucuronate. myo-Inositol + Oxygen <=> D-Glucuronate + H2O (R01184, EC 1.13.99.1). Catalysed by inositol oxygenase: 114976255.
N-Acetyl-D-glucosamine <=> N-Acetyl-D-glucosamine 6-phosphate. ATP + N-Acetyl-D-glucosamine <=> ADP + N-Acetyl-D-glucosamine 6-phosphate (R01201, EC 2.7.1.59). Catalysed by N-acetylglucosamine kinase: 114955802.
O-Acetyl-L-serine + Hydrogen sulfide <=> L-Cysteine. O-Acetyl-L-serine + Hydrogen sulfide <=> L-Cysteine + Acetate (R00897, EC 2.5.1.47). Catalysed by cysteine synthase: 114975317.
L-Ornithine <=> Putrescine. L-Ornithine <=> Putrescine + CO2 (R00670, EC 4.1.1.17). Catalysed by ornithine decarboxylase: 114953287.
N-Acylsphingosine <=> Glucosylceramide. UDP-glucose + N-Acylsphingosine <=> UDP + Glucosylceramide (R01497, EC 2.4.1.80). Catalysed by ceramide glucosyltransferase: 114964867.
Hexadecanoic acid <=> Palmitoyl-CoA. ATP + Hexadecanoic acid + CoA <=> AMP + Palmitoyl-CoA + Diphosphate (R01280, EC 6.2.1.3). Catalysed by long-chain-fatty-acid---CoA ligase: 114953505, 114963751, 114963755, 114963770, 114963771, 114970533; long-chain-fatty-acid---CoA ligase: 114955036, 114955037.
Ubiquinone + NADH + H+ => Ubiquinol + NAD+. Ubiquinone + NADH + H+ + 4 H+ <=> Ubiquinol + NAD+ + 4 H+ (R11945, EC 7.1.1.2). Catalysed by NADH dehydrogenase (ubiquinone) Fe-S protein 1: 114965038; NADH dehydrogenase (ubiquinone) Fe-S protein 2: 114951529; NADH dehydrogenase (ubiquinone) Fe-S protein 3: 114968269; NADH dehydrogenase (ubiquinone) Fe-S protein 7: 114964811; NADH dehydrogenase (ubiquinone) Fe-S protein 8: 114957662, 122957606; NADH dehydrogenase (ubiquinone) flavoprotein 1: 114977075; NADH dehydrogenase (ubiquinone) flavoprotein 2: 114963955.
Ubiquinone + Succinate <=> Ubiquinol + Fumarate (R13223, EC 1.3.5.1). Catalysed by succinate dehydrogenase (ubiquinone) flavoprotein subunit: 114950074, 122956348; succinate dehydrogenase (ubiquinone) iron-sulfur subunit: 114962017.
D-Ribose 5-phosphate <=> 5-Phospho-alpha-D-ribose 1-diphosphate. ATP + D-Ribose 5-phosphate <=> AMP + 5-Phospho-alpha-D-ribose 1-diphosphate (R01049, EC 2.7.6.1). Catalysed by ribose-phosphate pyrophosphokinase: 114950737.
(Glc)3 (GlcNAc)2 (Man)9 (PP-Dol)1 + Protein asparagine <=> Dolichyl diphosphate + (Glc)3 (GlcNAc)2 (Man)9 (Asn)1. Protein asparagine + G00008 <=> Dolichyl diphosphate + G00009 (R05976, EC 2.4.99.18). Catalysed by dolichyl-diphosphooligosaccharide---protein glycosyltransferase: 114963893, 114964901, 122964704; dolichyl-diphosphooligosaccharide---protein glycosyltransferase subunit 1 (ribophorin I): 114959830; dolichyl-diphosphooligosaccharide---protein glycosyltransferase subunit 2 (ribophorin II): 114961235; dolichyl-diphosphooligosaccharide---protein glycosyltransferase subunit DAD1/OST2: 114965088; dolichyl-diphosphooligosaccharide---protein glycosyltransferase subunit DDOST/WBP1: 114951178.
ADP + Orthophosphate <=> ATP + H2O. ATP + H2O <=> ADP + Orthophosphate (R00086, EC 3.6.1.15, 3.6.1.5). Catalysed by apyrase: 114969897, 114969898, 114976634; nucleoside-triphosphatase: 114955573.
D-Ribose 5-phosphate + D-Glyceraldehyde 3-phosphate + L-Glutamine <=> Pyridoxal phosphate. D-Ribose 5-phosphate + D-Glyceraldehyde 3-phosphate + L-Glutamine <=> Pyridoxal phosphate + L-Glutamate + 3 H2O + Orthophosphate (R10089, EC 4.3.3.6). Catalysed by pyridoxal 5'-phosphate synthase pdxS subunit: 114960843; pyridoxal 5'-phosphate synthase pdxT subunit: 114960865.
Malonyl-[acyl-carrier protein] + Hexadecanoyl-[acp] <=> 3-Oxostearoyl-[acp]. Hexadecanoyl-[acp] + Malonyl-[acyl-carrier protein] <=> 3-Oxostearoyl-[acp] + Acyl-carrier protein + CO2 (R07762, EC 2.3.1.179). Catalysed by 3-oxoacyl-[acyl-carrier-protein] synthase II: 114971801.
Tetradecanoyl-[acp] <=> Tetradecanoic acid. Tetradecanoyl-[acp] + H2O <=> Acyl-carrier protein + Tetradecanoic acid (R08159, EC 3.1.2.14). Catalysed by fatty acid synthase, animal type: 114969596.
Hexadecanoyl-[acp] <=> Hexadecanoic acid. Hexadecanoyl-[acp] + H2O <=> Acyl-carrier protein + Hexadecanoic acid (R01706, EC 2.3.1.85). Catalysed by fatty acid synthase, animal type: 114969596.
Hexadecanoic acid <=> Palmitoyl-CoA. Palmitoyl-CoA + H2O <=> CoA + Hexadecanoic acid (R01274, EC 3.1.2.2, 3.1.2.22). Catalysed by palmitoyl-protein thioesterase: 114960551, 114965668; acyl-coenzyme A thioesterase 7: 114969955.
Palmitoyl-CoA + Retinol <=> CoA + Retinyl palmitate (R02367, EC 2.3.1.76). Catalysed by diacylglycerol O-acyltransferase 1: 114963989.
Retinol <=> Retinal. Retinol + NAD+ <=> Retinal + NADH + H+ (R02124, EC 1.1.1.1, 1.1.1.105). Catalysed by S-(hydroxymethyl)glutathione dehydrogenase / alcohol dehydrogenase: 114972821; all-trans-retinol dehydrogenase (NAD+): 114947336, 114947337, 114947338, 114954791, 114968934, 114968936.
Retinal <=> Retinoate. Retinal + NAD+ + H2O <=> Retinoate + NADH + H+ (R02123, EC 1.2.1.36). Catalysed by retinal dehydrogenase: 114960058.
Links Retinol and Retinyl ester. Acyl-CoA + Retinol <=> CoA + Retinyl ester (R02366, EC 2.3.1.76). Catalysed by diacylglycerol O-acyltransferase 1: 114963989.
11-cis-Retinol <=> 11-cis-Retinyl palmitate. Palmitoyl-CoA + 11-cis-Retinol <=> CoA + 11-cis-Retinyl palmitate (R08381, EC 2.3.1.76). Catalysed by diacylglycerol O-acyltransferase 1: 114963989.
Retinol <=> Retinal. Retinol + NADP+ <=> Retinal + NADPH + H+ (R08379, EC 1.1.1.300, 1.1.1.-). Catalysed by dehydrogenase/reductase SDR family member 4: 114965080; retinol dehydrogenase 8: 122957105, 122957135; retinol dehydrogenase 12: 114952888, 114956432, 114969073, 114969090, 122947638.
CoA <=> Acyl-carrier protein. CoA + Apo-[acyl-carrier protein] <=> Adenosine 3',5'-bisphosphate + Acyl-carrier protein (R01625, EC 2.7.8.-). Catalysed by 4'-phosphopantetheinyl transferase: 114957975.
Pantetheine 4'-phosphate <=> Dephospho-CoA. Dephospho-CoA + H2O <=> Pantetheine 4'-phosphate + AMP (R03036, EC 3.6.1.9). Catalysed by ectonucleotide pyrophosphatase/phosphodiesterase family member 1/3: 114952900.
Acetyl-CoA <=> Malonyl-CoA. Malonyl-CoA <=> Acetyl-CoA + CO2 (R00233, EC 4.1.1.9). Catalysed by malonyl-CoA decarboxylase: 114960610.
Malonyl-CoA <=> Very-long-chain 3-oxoacyl-CoA. Very-long-chain acyl-CoA + Malonyl-CoA <=> Very-long-chain 3-oxoacyl-CoA + CO2 + CoA (R10825, EC 2.3.1.199). Catalysed by elongation of very long chain fatty acids protein 5: 114969473, 114969474; elongation of very long chain fatty acids protein 4: 114974467, 114974528, 114975126, 114975144, 114975162, 114975644.
Acetoacetyl-CoA <=> Acetoacetate. Succinyl-CoA + Acetoacetate <=> Succinate + Acetoacetyl-CoA (R00410, EC 2.8.3.5). Catalysed by 3-oxoacid CoA-transferase: 114952906.
Acetoacetyl-CoA <=> Acetoacetate. ATP + Acetoacetate + CoA <=> AMP + Diphosphate + Acetoacetyl-CoA (R01357, EC 6.2.1.16). Catalysed by acetoacetyl-CoA synthetase: 114960193.
Cholesterol <=> Cholesterol sulfate. Cholesterol + Sulfate <=> Cholesterol sulfate + H2O (R08941, EC 3.1.6.2). Catalysed by steryl-sulfatase: 114960789.
Cholesterol <=> 7-Dehydrocholesterol. Cholesterol + Oxygen + NADH + H+ <=> 7-Dehydrocholesterol + NAD+ + 2 H2O (R11007, EC 1.14.19.21). Catalysed by cholesterol 7-desaturase: 114947222.
Cholesterol <=> 7-Dehydrocholesterol. Cholesterol + Oxygen + NADPH + H+ <=> 7-Dehydrocholesterol + NADP+ + 2 H2O (R11008, EC 1.14.19.21). Catalysed by cholesterol 7-desaturase: 114947222.
Carnosine <=> beta-Alanyl-N(pi)-methyl-L-histidine. S-Adenosyl-L-methionine + Carnosine <=> S-Adenosyl-L-homocysteine + beta-Alanyl-N(pi)-methyl-L-histidine (R02144, EC 2.1.1.22). Catalysed by carnosine N-methyltransferase: 114975972.
beta-Alanine <=> Carnosine. Carnosine + H2O <=> beta-Alanine + L-Histidine (R01166, EC 3.4.13.18). Catalysed by cytosolic nonspecific dipeptidase: 114951152, 114951153.
3-Oxopropanoate <=> beta-Alanine. beta-Alanine + 2-Oxoglutarate <=> 3-Oxopropanoate + L-Glutamate (R00908, EC 2.6.1.19). Catalysed by 4-aminobutyrate aminotransferase / (S)-3-amino-2-methylpropionate transaminase: 114947523.
Propanoyl-CoA <=> (S)-Methylmalonyl-CoA. (S)-Methylmalonyl-CoA <=> Propanoyl-CoA + CO2 (R00923, EC 4.1.1.-). Catalysed by ethylmalonyl-CoA/methylmalonyl-CoA decarboxylase: 114950263, 122958889.
Methylmalonate <=> (R)-Methylmalonyl-CoA. Methylmalonate + CoA + ATP <=> (R)-Methylmalonyl-CoA + AMP + Diphosphate (R03383, EC 6.2.1.-). Catalysed by malonyl-CoA/methylmalonyl-CoA synthetase: 114969610.
Propanoyl-CoA <=> 2-Methylacetoacetyl-CoA. Propanoyl-CoA + Acetyl-CoA <=> CoA + 2-Methylacetoacetyl-CoA (R00927, EC 2.3.1.16). Catalysed by acetyl-CoA acyltransferase 2: 114977314; acetyl-CoA acyltransferase: 114960382.
Propanoyl-CoA <=> Enzyme N6-(S-propyldihydrolipoyl)lysine. Propanoyl-CoA + Enzyme N6-(dihydrolipoyl)lysine <=> CoA + Enzyme N6-(S-propyldihydrolipoyl)lysine (R10998, EC 2.3.1.168). Catalysed by 2-oxoisovalerate dehydrogenase E2 component (dihydrolipoyl transacylase): 114972676.
2,5-Dichloro-4-oxohex-2-enedioate <=> 2,5-Dichloro-carboxymethylenebut-2-en-4-olide. 2,5-Dichloro-carboxymethylenebut-2-en-4-olide + H2O <=> 2,5-Dichloro-4-oxohex-2-enedioate (R06835, EC 3.1.1.45). Catalysed by carboxymethylenebutenolidase: 114963359, 114976484.
L-Glutamate <=> L-Glutamine. L-Glutamine + H2O <=> L-Glutamate + Ammonia (R00256, EC 3.5.1.2, 6.3.5.5). Catalysed by glutaminase: 114947328; carbamoyl-phosphate synthase / aspartate carbamoyltransferase / dihydroorotase: 114948167.
2-Oxoglutaramate <=> 2-Oxoglutarate. 2-Oxoglutaramate + H2O <=> 2-Oxoglutarate + Ammonia (R00269, EC 3.5.1.3). Catalysed by omega-amidase: 114969893.
2-Oxoglutarate <=> L-Glutamate. 2 L-Glutamate + NAD+ <=> L-Glutamine + 2-Oxoglutarate + NADH + H+ (R00093, EC 1.4.1.14). Catalysed by glutamate synthase (NADH): 114954591.
L-Glutamate <=> (S)-1-Pyrroline-5-carboxylate. (S)-1-Pyrroline-5-carboxylate + NAD+ + 2 H2O <=> L-Glutamate + NADH + H+ (R00707, EC 1.2.1.88). Catalysed by 1-pyrroline-5-carboxylate dehydrogenase: 122960147.
2-Oxoglutarate <=> L-Glutamate. L-Glutamate + NAD+ + H2O <=> 2-Oxoglutarate + Ammonia + NADH + H+ (R00243, EC 1.4.1.3). Catalysed by glutamate dehydrogenase (NAD(P)+): 114965341.
Glycine + 2-Oxoglutarate <=> Glyoxylate + L-Glutamate. Glycine + H2O + Oxygen <=> Glyoxylate + Ammonia + Hydrogen peroxide (R00366, EC 1.4.3.3). Catalysed by D-amino-acid oxidase: 114960562.
Glyoxylate <=> Glycolate. Glycolate + NADP+ <=> Glyoxylate + NADPH + H+ (R00465, EC 1.1.1.79). Catalysed by glyoxylate/hydroxypyruvate reductase: 114955132.
Glyoxylate <=> (4R)-4-Hydroxy-2-oxoglutarate. (4R)-4-Hydroxy-2-oxoglutarate <=> Pyruvate + Glyoxylate (R00471, EC 4.1.3.16). Catalysed by 4-hydroxy-2-oxoglutarate aldolase: 114962597.
(4R)-4-Hydroxy-2-oxoglutarate <=> L-erythro-4-Hydroxyglutamate. L-erythro-4-Hydroxyglutamate + 2-Oxoglutarate <=> (4R)-4-Hydroxy-2-oxoglutarate + L-Glutamate (R05052, EC 2.6.1.1). Catalysed by aspartate aminotransferase, cytoplasmic: 114967977; aspartate aminotransferase, mitochondrial: 114977218.
L-erythro-4-Hydroxyglutamate <=> L-1-Pyrroline-3-hydroxy-5-carboxylate. L-1-Pyrroline-3-hydroxy-5-carboxylate + NAD+ + 2 H2O <=> L-erythro-4-Hydroxyglutamate + NADH + H+ (R04444, EC 1.2.1.88). Catalysed by 1-pyrroline-5-carboxylate dehydrogenase: 122960147.
L-erythro-4-Hydroxyglutamate <=> L-1-Pyrroline-3-hydroxy-5-carboxylate. L-1-Pyrroline-3-hydroxy-5-carboxylate + NADP+ + 2 H2O <=> L-erythro-4-Hydroxyglutamate + NADPH + H+ (R04445, EC 1.2.1.88). Catalysed by 1-pyrroline-5-carboxylate dehydrogenase: 122960147.
L-erythro-4-Hydroxyglutamate <=> L-4-Hydroxyglutamate semialdehyde. L-erythro-4-Hydroxyglutamate + NADH + H+ <=> L-4-Hydroxyglutamate semialdehyde + NAD+ + H2O (R05051, EC 1.2.1.88). Catalysed by 1-pyrroline-5-carboxylate dehydrogenase: 122960147.
L-Serine + Glyoxylate <=> Glycine + Hydroxypyruvate. L-Serine + Pyruvate <=> Hydroxypyruvate + L-Alanine (R00585, EC 2.6.1.51). Catalysed by alanine-glyoxylate transaminase / serine-glyoxylate transaminase / serine-pyruvate transaminase: 114959717.
Pyridoxine <=> Pyridoxine phosphate. ATP + Pyridoxine <=> ADP + Pyridoxine phosphate (R01909, EC 2.7.1.35). Catalysed by pyridoxine kinase: 114959639.
Pyridoxine <=> Pyridoxine phosphate. Pyridoxine + Orthophosphate <=> Pyridoxine phosphate + H2O (R01911, EC 3.1.3.74). Catalysed by pyridoxal phosphate phosphatase PHOSPHO2: 114958750.
Hydroxypyruvate <=> 2-Hydroxy-3-oxopropanoate (R01394, EC 5.3.1.22). Catalysed by hydroxypyruvate isomerase: 114961344, 114961345.
Glycine <=> L-2-Amino-3-oxobutanoic acid. Acetyl-CoA + Glycine <=> CoA + L-2-Amino-3-oxobutanoic acid (R00371, EC 2.3.1.29). Catalysed by glycine C-acetyltransferase: 114958364.
Glycine <=> L-Threonine. L-Threonine <=> Glycine + Acetaldehyde (R00751, EC 4.1.2.48). Catalysed by threonine aldolase: 114957610.
L-Threonine <=> L-2-Amino-3-oxobutanoic acid. L-Threonine + NAD+ <=> L-2-Amino-3-oxobutanoic acid + NADH + H+ (R01465, EC 1.1.1.103). Catalysed by threonine 3-dehydrogenase: 114957995.
D-Aspartate <=> Oxaloacetate. D-Aspartate + H2O + Oxygen <=> Oxaloacetate + Ammonia + Hydrogen peroxide (R00359, EC 1.4.3.1). Catalysed by D-aspartate oxidase: 114955910.
Acetate <=> Acetyl adenylate. ATP + Acetate <=> Diphosphate + Acetyl adenylate (R00316, EC 6.2.1.1). Catalysed by acetyl-CoA synthetase: 114953294, 114962367.
Acetyl adenylate <=> Acetyl-CoA. Acetyl adenylate + CoA <=> AMP + Acetyl-CoA (R00236, EC 6.2.1.1). Catalysed by acetyl-CoA synthetase: 114953294, 114962367.
Acetaldehyde <=> Acetate. Acetaldehyde + NAD+ + H2O <=> Acetate + NADH + H+ (R00710, EC 1.2.1.3). Catalysed by aldehyde dehydrogenase (NAD+): 114946847, 114949729, 114976551; aldehyde dehydrogenase family 9 member A1: 114969260; aldehyde dehydrogenase family 7 member A1: 114950886.
Pyruvate <=> (R)-Lactate. (R)-Lactate + 2 Ferricytochrome c <=> Pyruvate + 2 Ferrocytochrome c + 2 H+ (R00197, EC 1.1.2.4). Catalysed by D-lactate dehydrogenase (cytochrome): 114955511.
Acetyl phosphate <=> Acetate. Acetyl phosphate + H2O <=> Acetate + Orthophosphate (R00317, EC 3.6.1.7). Catalysed by acylphosphatase: 114973905.
Pyruvate <=> Acetyl-CoA. Pyruvate + CoA + NAD+ <=> Acetyl-CoA + CO2 + NADH + H+ (R00209, EC 1.2.1.104). Catalysed by pyruvate dehydrogenase E1 component subunit alpha: 114974742; pyruvate dehydrogenase E1 component subunit beta: 114955754; dihydrolipoyl dehydrogenase: 114947985; pyruvate dehydrogenase E2 component (dihydrolipoyllysine-residue acetyltransferase): 114970871.
Pyruvate <=> (S)-Lactate. (S)-Lactate + NAD+ <=> Pyruvate + NADH + H+ (R00703, EC 1.1.1.27). Catalysed by L-lactate dehydrogenase: 114963921.
Pyruvate <=> L-Cysteine. L-Cysteine + H2O <=> Hydrogen sulfide + Pyruvate + Ammonia (R00782, EC 4.4.1.1, 4.4.1.13). Catalysed by kynurenine---oxoglutarate transaminase / cysteine-S-conjugate beta-lyase / glutamine---phenylpyruvate transaminase: 114950115, 122950218; cystathionine gamma-lyase: 114962670, 114962673, 122953569, 122953570.
L-Cystine <=> Thiocysteine. L-Cystine + H2O <=> Pyruvate + Ammonia + Thiocysteine (R02408, EC 4.4.1.1, 4.4.1.13). Catalysed by kynurenine---oxoglutarate transaminase / cysteine-S-conjugate beta-lyase / glutamine---phenylpyruvate transaminase: 114950115, 122950218; cystathionine gamma-lyase: 114962670, 114962673, 122953569, 122953570.
L-Cysteate <=> 3-Sulfopyruvate. L-Cysteate + 2-Oxoglutarate <=> 3-Sulfopyruvate + L-Glutamate (R02433, EC 2.6.1.1). Catalysed by aspartate aminotransferase, cytoplasmic: 114967977; aspartate aminotransferase, mitochondrial: 114977218.
Pyruvate <=> Mercaptopyruvate. Mercaptopyruvate + Thioredoxin <=> Hydrogen sulfide + Pyruvate + Thioredoxin disulfide (R03105, EC 2.8.1.2). Catalysed by thiosulfate/3-mercaptopyruvate sulfurtransferase: 114960184, 114968394.
D-Cysteine <=> Pyruvate. D-Cysteine + H2O <=> Hydrogen sulfide + Ammonia + Pyruvate (R01874, EC 4.4.1.15). Catalysed by D-cysteine desulfhydrase: 114952345.
3-Sulfinylpyruvate <=> 3-Sulfino-L-alanine. 3-Sulfino-L-alanine + 2-Oxoglutarate <=> 3-Sulfinylpyruvate + L-Glutamate (R02619, EC 2.6.1.1). Catalysed by aspartate aminotransferase, cytoplasmic: 114967977; aspartate aminotransferase, mitochondrial: 114977218.
3-Sulfino-L-alanine <=> L-Cysteine. L-Cysteine + Oxygen <=> 3-Sulfino-L-alanine (R00893, EC 1.13.11.20). Catalysed by cysteine dioxygenase: 114961804.
L-Cysteine + [Enzyme]-cysteine <=> [Enzyme]-S-sulfanylcysteine. [Enzyme]-cysteine + L-Cysteine <=> [Enzyme]-S-sulfanylcysteine + L-Alanine (R07460, EC 2.8.1.7). Catalysed by cysteine desulfurase: 114954151.
Hypotaurine <=> Taurine. Hypotaurine + NADPH + H+ + Oxygen <=> Taurine + NADP+ + H2O (R12959, EC 1.8.1.-). Catalysed by dimethylaniline monooxygenase (N-oxide forming) / hypotaurine monooxygenase: 114952770, 114954651, 114976808, 114976838.
Mercaptopyruvate <=> L-Cysteine. L-Cysteine + 2-Oxoglutarate <=> Mercaptopyruvate + Glutamate (R00896, EC 2.6.1.1). Catalysed by aspartate aminotransferase, cytoplasmic: 114967977; aspartate aminotransferase, mitochondrial: 114977218.
Phosphoenolpyruvate <=> Pyruvate. Nucleoside triphosphate + Pyruvate <=> NDP + Phosphoenolpyruvate (R02320, EC 2.7.1.40). Catalysed by pyruvate kinase: 114975928.
2-Oxoglutarate <=> Succinyl-CoA. 2-Oxoglutarate + CoA + NAD+ <=> Succinyl-CoA + CO2 + NADH + H+ (R08549, EC 1.2.1.105). Catalysed by 2-oxoglutarate dehydrogenase E1 component: 114972204; dihydrolipoyl dehydrogenase: 114947985; 2-oxoglutarate dehydrogenase E2 component (dihydrolipoamide succinyltransferase): 114966993.
D-Glutamate <=> D-Glutamine. D-Glutamine + H2O <=> D-Glutamate + Ammonia (R01579, EC 3.5.1.2). Catalysed by glutaminase: 114947328.
D-Glutamate <=> 5-Oxo-D-proline. D-Glutamate <=> 5-Oxo-D-proline + H2O (R01583, EC 4.2.1.48). Catalysed by D-glutamate cyclase: 114947960, 114950348, 114963825.
Zymosterol <=> 5alpha-Cholesta-7,24-dien-3beta-ol (R04804, EC 5.3.3.5). Catalysed by cholestenol Delta-isomerase: 114956896.
2-Methylpropanoyl-CoA <=> 2-Methylprop-2-enoyl-CoA. 2-Methylpropanoyl-CoA + Acceptor <=> 2-Methylprop-2-enoyl-CoA + Reduced acceptor (R02661, EC 1.3.8.1, 1.3.8.5, 1.3.8.7). Catalysed by butyryl-CoA dehydrogenase: 114968570; acyl-CoA dehydrogenase: 114961177; short-chain 2-methylacyl-CoA dehydrogenase: 114958115, 122952983.
2-Methylprop-2-enoyl-CoA <=> (S)-3-Hydroxyisobutyryl-CoA. 2-Methylprop-2-enoyl-CoA + H2O <=> (S)-3-Hydroxyisobutyryl-CoA (R04224, EC 4.2.1.17). Catalysed by enoyl-CoA hydratase: 114964711, 122947009, 122947491, 122964693; enoyl-CoA hydratase / long-chain 3-hydroxyacyl-CoA dehydrogenase: 114957985.
(S)-3-Hydroxyisobutyryl-CoA <=> (S)-3-Hydroxyisobutyrate. (S)-3-Hydroxyisobutyryl-CoA + H2O <=> CoA + (S)-3-Hydroxyisobutyrate (R05064, EC 3.1.2.4). Catalysed by 3-hydroxyisobutyryl-CoA hydrolase: 114964886, 122961239.
(S)-3-Hydroxyisobutyrate <=> (S)-Methylmalonate semialdehyde. (S)-3-Hydroxyisobutyrate + NAD+ <=> (S)-Methylmalonate semialdehyde + NADH + H+ (R05066, EC 1.1.1.31). Catalysed by 3-hydroxyisobutyrate dehydrogenase: 114977840.
(S)-Methylmalonate semialdehyde <=> Propanoyl-CoA. (S)-Methylmalonate semialdehyde + CoA + NAD+ <=> Propanoyl-CoA + CO2 + NADH + H+ (R00935, EC 1.2.1.27). Catalysed by malonate-semialdehyde dehydrogenase (acetylating) / methylmalonate-semialdehyde dehydrogenase: 114975327.
(S)-Methylmalonate semialdehyde <=> Methylmalonate. (S)-Methylmalonate semialdehyde + NAD+ + H2O <=> Methylmalonate + NADH + H+ (R03869, EC 1.2.1.3). Catalysed by aldehyde dehydrogenase (NAD+): 114946847, 114949729, 114976551; aldehyde dehydrogenase family 9 member A1: 114969260; aldehyde dehydrogenase family 7 member A1: 114950886.
(S)-Methylmalonate semialdehyde <=> L-3-Aminoisobutanoate. L-3-Aminoisobutanoate + 2-Oxoglutarate <=> (S)-Methylmalonate semialdehyde + L-Glutamate (R04188, EC 2.6.1.22). Catalysed by 4-aminobutyrate aminotransferase / (S)-3-amino-2-methylpropionate transaminase: 114947523.
2-Methylpropanoyl-CoA <=> [Dihydrolipoyllysine-residue (2-methylpropanoyl)transferase] S-(2-methylpropanoyl)dihydrolipoyllysine. 2-Methylpropanoyl-CoA + Enzyme N6-(dihydrolipoyl)lysine <=> CoA + [Dihydrolipoyllysine-residue (2-methylpropanoyl)transferase] S-(2-methylpropanoyl)dihydrolipoyllysine (R02662, EC 2.3.1.168). Catalysed by 2-oxoisovalerate dehydrogenase E2 component (dihydrolipoyl transacylase): 114972676.
(9Z,12Z,15Z)-Octadecatrienoic acid <=> Phosphatidylcholine. Phosphatidylcholine + H2O <=> 1-Acyl-sn-glycero-3-phosphocholine + (9Z,12Z,15Z)-Octadecatrienoic acid (R07859, EC 3.1.1.4). Catalysed by secretory phospholipase A2: 114954560, 114965892, 114967890, 114968236, 114968237, 114968251, 114970371, 114972117, 114976439, 122949443; phospholipase B1, membrane-associated: 114957822; cytosolic phospholipase A2: 114953254, 114953566.
Phosphatidylcholine <=> Phosphatidate. Phosphatidylcholine + H2O <=> Phosphatidate + Choline (R01310, EC 3.1.4.4). Catalysed by phospholipase D1/2: 114962982, 114967584; phospholipase D3/4: 114968391.
Phenylpyruvate <=> 2-Hydroxyphenylacetate. Phenylpyruvate + Oxygen <=> 2-Hydroxyphenylacetate + CO2 (R01372, EC 1.13.11.27). Catalysed by 4-hydroxyphenylpyruvate dioxygenase: 114957981.
2-Phenylacetamide <=> Phenylacetic acid. 2-Phenylacetamide + H2O <=> Phenylacetic acid + Ammonia (R02540, EC 3.5.1.4). Catalysed by amidase: 114960657.
3-Fumarylpyruvate <=> Fumarate + Pyruvate. 3-Fumarylpyruvate + H2O <=> Fumarate + Pyruvate (R01085, EC 3.7.1.5). Catalysed by acylpyruvate hydrolase: 114961090, 114961098.
L-Phenylalanine <=> L-Tyrosine. Tetrahydrobiopterin + L-Phenylalanine + Oxygen <=> Dihydrobiopterin + L-Tyrosine + H2O (R01795, EC 1.14.16.1). Catalysed by phenylalanine-4-hydroxylase: 114963791.
L-Tyrosine + 3,4-Dihydroxy-L-phenylalanine <=> Dopaquinone. 3,4-Dihydroxy-L-phenylalanine + L-Tyrosine + Oxygen <=> Dopaquinone + 3,4-Dihydroxy-L-phenylalanine + H2O (R02078, EC 1.14.18.1). Catalysed by tyrosinase: 114967052, 114972254, 122958068.
Caffeate <=> Caffeoyl-CoA. ATP + Caffeate + CoA <=> AMP + Diphosphate + Caffeoyl-CoA (R01943, EC 6.2.1.12). Catalysed by 4-coumarate--CoA ligase: 114966628, 114971314.
Ferulate <=> Feruloyl-CoA. ATP + Ferulate + CoA <=> AMP + Diphosphate + Feruloyl-CoA (R02194, EC 6.2.1.12). Catalysed by 4-coumarate--CoA ligase: 114966628, 114971314.
Sinapate <=> Sinapoyl-CoA. ATP + Sinapate + CoA <=> AMP + Diphosphate + Sinapoyl-CoA (R02221, EC 6.2.1.12). Catalysed by 4-coumarate--CoA ligase: 114966628, 114971314.
5-Hydroxyferulic acid <=> 5-Hydroxyferuloyl-CoA. 5-Hydroxyferulic acid + CoA + ATP <=> 5-Hydroxyferuloyl-CoA + AMP + Diphosphate (R06583, EC 6.2.1.12). Catalysed by 4-coumarate--CoA ligase: 114966628, 114971314.
4-Coumaryl alcohol <=> p-Hydroxyphenyl lignin (R04007, EC 1.11.1.7). Catalysed by peroxiredoxin 6: 114963462.
Coniferyl alcohol <=> Guaiacyl lignin (R02596, EC 1.11.1.7). Catalysed by peroxiredoxin 6: 114963462.
Sinapyl alcohol <=> Syringyl lignin (R03919, EC 1.11.1.7). Catalysed by peroxiredoxin 6: 114963462.
2,3-Bisphospho-D-glycerate <=> 2-Phospho-D-glycerate. 2,3-Bisphospho-D-glycerate + H2O <=> 2-Phospho-D-glycerate + Orthophosphate (R09532, EC 3.1.3.80). Catalysed by multiple inositol-polyphosphate phosphatase / 2,3-bisphosphoglycerate 3-phosphatase: 114954844, 114956440, 114958553.
D-Ribulose 5-phosphate <=> D-Ribulose. ATP + D-Ribulose <=> ADP + D-Ribulose 5-phosphate (R01526, EC 2.7.1.47). Catalysed by D-ribulokinase: 114952825.
GTP <=> GMP. GTP + H2O <=> GMP + Diphosphate (R00426, EC 3.6.1.9). Catalysed by ectonucleotide pyrophosphatase/phosphodiesterase family member 1/3: 114952900.
GMP <=> GDP. GDP + H2O <=> GMP + Orthophosphate (R00328, EC 3.6.1.5, 3.6.1.6). Catalysed by apyrase: 114969897, 114969898, 114976634; ectonucleoside triphosphate diphosphohydrolase 5/6: 114957168; soluble calcium-activated nucleotidase 1: 114969551; ectonucleoside triphosphate diphosphohydrolase 4: 114961104.
GDP <=> GTP. GTP + H2O <=> GDP + Orthophosphate (R00335, EC 3.6.1.5). Catalysed by apyrase: 114969897, 114969898, 114976634.
Guanosine 3'-diphosphate 5'-triphosphate <=> Guanosine 3',5'-bis(diphosphate). Guanosine 3'-diphosphate 5'-triphosphate + H2O <=> Guanosine 3',5'-bis(diphosphate) + Orthophosphate (R03409, EC 3.6.1.11). Catalysed by exopolyphosphatase: 114961814.
GDP <=> GTP. GTP + Pyruvate <=> GDP + Phosphoenolpyruvate (R00430, EC 2.7.1.40). Catalysed by pyruvate kinase: 114975928.
GTP <=> 3',5'-Cyclic GMP. GTP <=> 3',5'-Cyclic GMP + Diphosphate (R00434, EC 4.6.1.1, 4.6.1.2). Catalysed by guanylate cyclase, other: 114948250, 114949602, 114959424, 114959433, 114964613, 122964793; adenylate cyclase 5: 114970122; adenylate cyclase 9: 114950775; adenylate cyclase 10: 114956798, 122947916; guanylate cyclase soluble subunit beta: 114960930.
3',5'-Cyclic GMP <=> GMP. 3',5'-Cyclic GMP + H2O <=> GMP (R01234, EC 3.1.4.17, 3.1.4.35). Catalysed by dual 3',5'-cyclic-AMP and -GMP phosphodiesterase 11: 114955311, 114955658; calcium/calmodulin-dependent 3',5'-cyclic nucleotide phosphodiesterase: 114961692; retinal rod rhodopsin-sensitive cGMP 3',5'-cyclic phosphodiesterase subunit delta: 114965539; high affinity cGMP-specific 3',5'-cyclic phosphodiesterase 9: 114965514; cGMP-specific 3',5'-cyclic phosphodiesterase, invertebrate: 114970190; cGMP-dependent 3',5'-cyclic phosphodiesterase: 114971581; cAMP and cAMP-inhibited cGMP 3',5'-cyclic phosphodiesterase 10: 114948070, 114965599; cGMP-inhibited 3',5'-cyclic phosphodiesterase A: 114958464.
Guanine <=> GMP. GMP + Diphosphate <=> Guanine + 5-Phospho-alpha-D-ribose 1-diphosphate (R01229, EC 2.4.2.8). Catalysed by hypoxanthine phosphoribosyltransferase: 114971450.
Xanthine <=> Xanthosine 5'-phosphate. Xanthosine 5'-phosphate + Diphosphate <=> Xanthine + 5-Phospho-alpha-D-ribose 1-diphosphate (R02142, EC 2.4.2.8). Catalysed by hypoxanthine phosphoribosyltransferase: 114971450.
Xanthosine 5'-phosphate <=> Xanthosine. Xanthosine 5'-phosphate + H2O <=> Xanthosine + Orthophosphate (R02719, EC 3.1.3.5). Catalysed by 5'-nucleotidase: 114955557, 114956311; 5'-nucleotidase: 114949936, 114953096.
Xanthosine <=> Xanthine. Xanthosine + Orthophosphate <=> Xanthine + alpha-D-Ribose 1-phosphate (R02297, EC 2.4.2.1). Catalysed by purine-nucleoside phosphorylase: 114962127.
1,7-Dimethylxanthine <=> 1,7-Dimethyluric acid. 1,7-Dimethylxanthine + Oxygen + H2O <=> 1,7-Dimethyluric acid + Hydrogen peroxide (R07977, EC 1.17.3.2). Catalysed by xanthine dehydrogenase/oxidase: 114963640, 114975650, 114975704.
